# Nucleotide metabolism - Leminorella grimontii
KEGG pathway lgb01232
Organism: Leminorella grimontii (Prokaryotes > Bacteria > Enterobacteria > Leminorella)
Projected from a reference pathway through KEGG orthologs, so not all of it need apply to this organism.
Only part of this genome's gene assignments is listed here.
Class: Pathway map

## Deoxyribonucleotide biosynthesis, ADP/GDP/CDP/UDP => dATP/dGTP/dCTP/dUTP (module M00053, complete in this genome)
Step 1: ADP => dADP. dADP + Thioredoxin disulfide + H2O <=> Thioredoxin + ADP (R02017, EC 1.17.4.1). Catalysed by ribonucleoside-diphosphate reductase alpha chain: nrdA (V8L73_07100); ribonucleoside-diphosphate reductase beta chain: nrdB (V8L73_07095).
Step 2: dADP <=> dATP. ATP + dADP <=> ADP + dATP (R01137, EC 2.7.4.6). Catalysed by nucleoside-diphosphate kinase: ndk (V8L73_04635).
Step 3: New starting compound: GDP => dGDP. dGDP + Thioredoxin disulfide + H2O <=> GDP + Thioredoxin (R02019, EC 1.17.4.1). Catalysed by ribonucleoside-diphosphate reductase alpha chain: nrdA; ribonucleoside-diphosphate reductase beta chain: nrdB.
Step 4: dGDP <=> dGTP. ATP + dGDP <=> ADP + dGTP (R01857, EC 2.7.4.6). Catalysed by nucleoside-diphosphate kinase: ndk.
Step 5: New starting compound: CDP => dCDP. dCDP + Thioredoxin disulfide + H2O <=> Thioredoxin + CDP (R02024, EC 1.17.4.1). Catalysed by ribonucleoside-diphosphate reductase alpha chain: nrdA; ribonucleoside-diphosphate reductase beta chain: nrdB.
Step 6: dCDP <=> dCTP. ATP + dCDP <=> ADP + dCTP (R02326, EC 2.7.4.6). Catalysed by nucleoside-diphosphate kinase: ndk.
Step 7: New starting compound: UDP <=> dUDP. dUDP + Thioredoxin disulfide + H2O <=> Thioredoxin + UDP (R02018, EC 1.17.4.1). Catalysed by ribonucleoside-diphosphate reductase alpha chain: nrdA; ribonucleoside-diphosphate reductase beta chain: nrdB.
Step 8: dUDP <=> dUTP. ATP + dUDP <=> ADP + dUTP (R02331, EC 2.7.4.6). Catalysed by nucleoside-diphosphate kinase: ndk.

## Pyrimidine deoxyribonucleotide biosynthesis, UDP => dTTP (module M00938, complete in this genome)
Step 1: UDP <=> dUDP. Reaction R02018 (nrdA, nrdB), as in step 7 of module M00053.
Step 2: dUDP <=> dUTP. Reaction R02331 (ndk), as in step 8 of module M00053.
Step 3: dUTP => dUMP. dUTP + H2O <=> dUMP + Diphosphate (R02100, EC 3.6.1.23). Catalysed by dUTP diphosphatase: dut (V8L73_01205).
Step 4: dUMP => dTMP. dUMP + 5,10-Methylenetetrahydrofolate <=> Dihydrofolate + dTMP (R02101, EC 2.1.1.45). Catalysed by thymidylate synthase: thyA (V8L73_03570).
Step 5: dTMP => dTDP. ATP + dTMP <=> ADP + dTDP (R02094, EC 2.7.4.9). Catalysed by dTMP kinase: tmk (V8L73_09090).
Step 6: dTDP <=> dTTP. ATP + dTDP <=> ADP + dTTP (R02093, EC 2.7.4.6). Catalysed by nucleoside-diphosphate kinase: ndk.

## Guanine ribonucleotide biosynthesis, IMP => GDP,GTP (module M00050, complete in this genome)
Step 1: IMP => Xanthosine 5'-phosphate. IMP + NAD+ + H2O <=> Xanthosine 5'-phosphate + NADH + H+ (R01130, EC 1.1.1.205). Catalysed by IMP dehydrogenase: guaB (V8L73_04705).
Step 2: Xanthosine 5'-phosphate => GMP. ATP + Xanthosine 5'-phosphate + Ammonia <=> AMP + Diphosphate + GMP (R01230, EC 6.3.5.2). Catalysed by GMP synthase (glutamine-hydrolysing): V8L73_13600. Alternatively: ATP + Xanthosine 5'-phosphate + L-Glutamine + H2O <=> AMP + Diphosphate + GMP + L-Glutamate (R01231, EC 6.3.5.2). Catalysed by GMP synthase (glutamine-hydrolysing): V8L73_13600.
Step 3: GMP <=> GDP. ATP + GMP <=> ADP + GDP (R00332, EC 2.7.4.8). Catalysed by guanylate kinase: gmk (V8L73_00475).
Step 4: GDP <=> GTP. ATP + GDP <=> ADP + GTP (R00330, EC 2.7.4.6). Catalysed by nucleoside-diphosphate kinase: ndk.

## Pyrimidine ribonucleotide biosynthesis, UMP => UDP/UTP,CDP/CTP (module M00052, complete in this genome)
Step 1: UMP <=> UDP. ATP + UMP <=> ADP + UDP (R00158, EC 2.7.4.22). Catalysed by uridylate kinase: pyrH (V8L73_03810).
Step 2: UDP <=> UTP. ATP + UDP <=> ADP + UTP (R00156, EC 2.7.4.6). Catalysed by nucleoside-diphosphate kinase: ndk.
Step 3: UTP => CTP. ATP + UTP + Ammonia <=> ADP + Orthophosphate + CTP (R00571, EC 6.3.4.2). Catalysed by CTP synthase: pyrG (V8L73_13035). Alternatively: ATP + UTP + L-Glutamine + H2O <=> ADP + Orthophosphate + CTP + L-Glutamate (R00573, EC 6.3.4.2). Catalysed by CTP synthase: pyrG.
Step 4: CTP <=> CDP. ATP + CDP <=> ADP + CTP (R00570, EC 2.7.4.6). Catalysed by nucleoside-diphosphate kinase: ndk.

## Adenine ribonucleotide biosynthesis, IMP => ADP,ATP (module M00049, complete in this genome)
Step 1: IMP => N6-(1,2-Dicarboxyethyl)-AMP. Reaction R01135.
Step 2: N6-(1,2-Dicarboxyethyl)-AMP => AMP. N6-(1,2-Dicarboxyethyl)-AMP <=> Fumarate + AMP (R01083, EC 4.3.2.2). Catalysed by adenylosuccinate lyase: purB (V8L73_08210).
Step 3: AMP <=> ADP. ATP + AMP <=> 2 ADP (R00127, EC 2.7.4.3). Catalysed by adenylate kinase: adk (V8L73_06495).
Step 4: ADP <=> ATP. ATP + NDP <=> ADP + Nucleoside triphosphate (R00331, EC 2.7.4.6). Catalysed by nucleoside-diphosphate kinase: ndk.

## Adenine ribonucleotide degradation, AMP => Urate (module M00958, partly present)
Step 1: AMP => IMP. Reaction R00181.
Step 2: IMP => Inosine. IMP + H2O <=> Inosine + Orthophosphate (R01126, EC 3.1.3.5). Catalysed by 5'/3'-nucleotidase: surE (V8L73_05825), surE (V8L73_08290).
Step 3: From the substrate of step 1: AMP => Adenosine. AMP + H2O <=> Adenosine + Orthophosphate (R00183, EC 3.1.3.5). Catalysed by 5'/3'-nucleotidase: surE.
Step 4: Adenosine => Inosine. Adenosine + H2O <=> Inosine + Ammonia (R01560, EC 3.5.4.4). Catalysed by purine-nucleoside/S-methyl-5'-thioadenosine phosphorylase / adenosine deaminase: pgeF (V8L73_05615).
Step 5: Inosine <=> Hypoxanthine. Inosine + Orthophosphate <=> Hypoxanthine + alpha-D-Ribose 1-phosphate (R01863, EC 2.4.2.1). Catalysed by purine-nucleoside/S-methyl-5'-thioadenosine phosphorylase / adenosine deaminase: pgeF; purine/pyrimidine-nucleoside phosphorylase: ppnP (V8L73_09275).
Step 6: Hypoxanthine => Xanthine. Reaction R01768 or R01769.
Step 7: Xanthine => Urate. Reaction R02103 or R02107.

## Guanine ribonucleotide degradation, GMP => Urate (module M00959, partly present)
Step 1: GMP => Guanosine. GMP + H2O <=> Guanosine + Orthophosphate (R01227, EC 3.1.3.5). Catalysed by 5'/3'-nucleotidase: surE.
Step 2: Guanosine <=> Guanine. Guanosine + Orthophosphate <=> Guanine + alpha-D-Ribose 1-phosphate (R02147, EC 2.4.2.1). Catalysed by purine-nucleoside/S-methyl-5'-thioadenosine phosphorylase / adenosine deaminase: pgeF; purine/pyrimidine-nucleoside phosphorylase: ppnP.
Step 3: Guanine => Xanthine. Reaction R01676.
Step 4: Xanthine => Urate. Reaction R02103 or R02107.

## Further reactions
AMP => Adenine. AMP + H2O <=> Adenine + D-Ribose 5-phosphate (R00182, EC 3.2.2.4). Catalysed by AMP nucleosidase: V8L73_09930; pyrimidine/purine-5'-nucleotide nucleosidase: ppnN (V8L73_03710).
Adenine <=> AMP. AMP + Diphosphate <=> Adenine + 5-Phospho-alpha-D-ribose 1-diphosphate (R00190, EC 2.4.2.7). Catalysed by adenine phosphoribosyltransferase: apt (V8L73_06470).
Adenine => Hypoxanthine. Adenine + H2O <=> Hypoxanthine + Ammonia (R01244, EC 3.5.4.2). Catalysed by adenine deaminase: V8L73_10960, ade (V8L73_10965).
Hypoxanthine => IMP. IMP + Diphosphate <=> Hypoxanthine + 5-Phospho-alpha-D-ribose 1-diphosphate (R01132, EC 2.4.2.8). Catalysed by hypoxanthine phosphoribosyltransferase: hpt (V8L73_04850).
dGTP => Deoxyguanosine. dGTP + H2O <=> Deoxyguanosine + Triphosphate (R01856, EC 3.1.5.1). Catalysed by dGTPase: dgt (V8L73_13615).
dGMP => Deoxyguanosine. dGMP + H2O <=> Deoxyguanosine + Orthophosphate (R01968, EC 3.1.3.5, 3.1.3.89). Catalysed by 5'/3'-nucleotidase: surE; 5'-deoxynucleotidase: yfbR (V8L73_06755).
Guanine => GMP. GMP + Diphosphate <=> Guanine + 5-Phospho-alpha-D-ribose 1-diphosphate (R01229, EC 2.4.2.22, 2.4.2.8). Catalysed by hypoxanthine phosphoribosyltransferase: hpt; xanthine phosphoribosyltransferase: gpt (V8L73_05765).
dGMP <=> dGDP. ATP + dGMP <=> ADP + dGDP (R02090, EC 2.7.4.8). Catalysed by guanylate kinase: gmk.
CMP => Cytosine. CMP + H2O <=> Cytosine + D-Ribose 5-phosphate (R00510, EC 3.2.2.10). Catalysed by pyrimidine/purine-5'-nucleotide nucleosidase: ppnN.
Uracil => UMP. UMP + Diphosphate <=> Uracil + 5-Phospho-alpha-D-ribose 1-diphosphate (R00966, EC 2.4.2.9). Catalysed by uracil phosphoribosyltransferase: upp (V8L73_05020).
UMP => Uridine. UMP + H2O <=> Uridine + Orthophosphate (R00963, EC 3.1.3.5). Catalysed by 5'/3'-nucleotidase: surE.
UMP => Uracil. UMP + H2O <=> Uracil + D-Ribose 5-phosphate (R12955, EC 3.2.2.10). Catalysed by pyrimidine/purine-5'-nucleotide nucleosidase: ppnN.
Uridine <=> Uracil. Uridine + Orthophosphate <=> Uracil + alpha-D-Ribose 1-phosphate (R01876, EC 2.4.2.2). Catalysed by purine/pyrimidine-nucleoside phosphorylase: ppnP.
CMP => Cytidine. CMP + H2O <=> Cytidine + Orthophosphate (R00511, EC 3.1.3.5). Catalysed by 5'/3'-nucleotidase: surE.
CMP <=> CDP. ATP + CMP <=> ADP + CDP (R00512, EC 2.7.4.25). Catalysed by CMP/dCMP kinase: cmk (V8L73_07685).
Cytidine <=> Cytosine. Cytidine + Orthophosphate <=> Cytosine + alpha-D-Ribose 1-phosphate (R02296, EC 2.4.2.2). Catalysed by purine/pyrimidine-nucleoside phosphorylase: ppnP.
dUMP => dUDP. ATP + dUMP <=> ADP + dUDP (R02098, EC 2.7.4.9). Catalysed by dTMP kinase: tmk.
dUMP => Deoxyuridine. dUMP + H2O <=> Deoxyuridine + Orthophosphate (R02102, EC 3.1.3.5, 3.1.3.89). Catalysed by 5'/3'-nucleotidase: surE; 5'-deoxynucleotidase: yfbR.
dCMP => Deoxycytidine. dCMP + H2O <=> Deoxycytidine + Orthophosphate (R01664, EC 3.1.3.5, 3.1.3.89). Catalysed by 5'/3'-nucleotidase: surE; 5'-deoxynucleotidase: yfbR.
dCMP <=> dCDP. ATP + dCMP <=> ADP + dCDP (R01665, EC 2.7.4.25). Catalysed by CMP/dCMP kinase: cmk.
dCTP => dUTP. dCTP + H2O <=> dUTP + Ammonia (R02325, EC 3.5.4.13). Catalysed by dCTP deaminase: dcd (V8L73_07390).
dTMP => Thymidine. dTMP + H2O <=> Thymidine + Orthophosphate (R01569, EC 3.1.3.5, 3.1.3.89). Catalysed by 5'/3'-nucleotidase: surE; 5'-deoxynucleotidase: yfbR.
dTMP => Thymine. dTMP + H2O <=> Thymine + 2-Deoxy-D-ribose 1-phosphate (R12956, EC 3.2.2.10). Catalysed by pyrimidine/purine-5'-nucleotide nucleosidase: ppnN.
Thymidine <=> Thymine. Thymidine + Orthophosphate <=> Thymine + 2-Deoxy-D-ribose 1-phosphate (R01570, EC 2.4.2.2). Catalysed by purine/pyrimidine-nucleoside phosphorylase: ppnP.
dTTP => dTMP. dTTP + H2O <=> dTMP + Diphosphate (R11323, EC 3.6.1.9). Catalysed by nucleoside triphosphate diphosphatase: mazG (V8L73_13040).
Adenosine <=> Adenine. Adenosine + Orthophosphate <=> Adenine + alpha-D-Ribose 1-phosphate (R01561, EC 2.4.2.1). Catalysed by purine-nucleoside/S-methyl-5'-thioadenosine phosphorylase / adenosine deaminase: pgeF; purine/pyrimidine-nucleoside phosphorylase: ppnP.
Xanthine => Xanthosine 5'-phosphate. Xanthosine 5'-phosphate + Diphosphate <=> Xanthine + 5-Phospho-alpha-D-ribose 1-diphosphate (R02142, EC 2.4.2.22, 2.4.2.8). Catalysed by hypoxanthine phosphoribosyltransferase: hpt; xanthine phosphoribosyltransferase: gpt.
Xanthosine 5'-phosphate => Xanthosine. Xanthosine 5'-phosphate + H2O <=> Xanthosine + Orthophosphate (R02719, EC 3.1.3.5). Catalysed by 5'/3'-nucleotidase: surE.
Xanthosine <=> Xanthine. Xanthosine + Orthophosphate <=> Xanthine + alpha-D-Ribose 1-phosphate (R02297, EC 2.4.2.1). Catalysed by purine/pyrimidine-nucleoside phosphorylase: ppnP.
ATP => AMP. ATP + H2O <=> AMP + Diphosphate (R00087, EC 3.6.1.9). Catalysed by nucleoside triphosphate diphosphatase: mazG.
ATP => dATP. ATP + Formate <=> dATP + CO2 + H2O (R11634, EC 1.1.98.6). Catalysed by ribonucleoside-triphosphate reductase (formate): nrdD (V8L73_15660).
GTP => GMP. GTP + H2O <=> GMP + Diphosphate (R00426, EC 3.6.1.9). Catalysed by nucleoside triphosphate diphosphatase: mazG.
GTP => dGTP. GTP + Formate <=> dGTP + CO2 + H2O (R11633, EC 1.1.98.6). Catalysed by ribonucleoside-triphosphate reductase (formate): nrdD.
UTP => UMP. UTP + H2O <=> UMP + Diphosphate (R00662, EC 3.6.1.9). Catalysed by nucleoside triphosphate diphosphatase: mazG.
UTP => dUTP. UTP + Formate <=> dUTP + CO2 + H2O (R11635, EC 1.1.98.6). Catalysed by ribonucleoside-triphosphate reductase (formate): nrdD.
CTP => CMP. CTP + H2O <=> CMP + Diphosphate (R00515, EC 3.6.1.9). Catalysed by nucleoside triphosphate diphosphatase: mazG.
CTP => dCTP. CTP + Formate <=> dCTP + CO2 + H2O (R11636, EC 1.1.98.6). Catalysed by ribonucleoside-triphosphate reductase (formate): nrdD.
XTP => Xanthosine 5'-phosphate. XTP + H2O <=> Xanthosine 5'-phosphate + Diphosphate (R02720, EC 3.6.1.66). Catalysed by XTP/dITP diphosphohydrolase: rdgB (V8L73_02955).
dIDP <=> dITP. ATP + dIDP <=> ADP + dITP (R03530, EC 2.7.4.6). Catalysed by nucleoside-diphosphate kinase: ndk.
dITP => 2'-Deoxyinosine 5'-phosphate. dITP + H2O <=> 2'-Deoxyinosine 5'-phosphate + Diphosphate (R03531, EC 3.6.1.66). Catalysed by XTP/dITP diphosphohydrolase: rdgB.
2'-Deoxyinosine 5'-phosphate => Deoxyinosine. 2'-Deoxyinosine 5'-phosphate + H2O <=> Deoxyinosine + Orthophosphate (R12958, EC 3.1.3.5, 3.1.3.89). Catalysed by 5'/3'-nucleotidase: surE; 5'-deoxynucleotidase: yfbR.
XTP => XDP. XTP + H2O <=> XDP + Orthophosphate (R12589, EC 3.6.1.73). Catalysed by inosine/xanthosine triphosphatase: yjjX (V8L73_14240).
ITP => IDP. ITP + H2O <=> IDP + Orthophosphate (R00719, EC 3.6.1.73). Catalysed by inosine/xanthosine triphosphatase: yjjX.
IDP <=> ITP. ATP + IDP <=> ADP + ITP (R00722, EC 2.7.4.6). Catalysed by nucleoside-diphosphate kinase: ndk.
dAMP <=> dADP. ATP + dAMP <=> ADP + dADP (R01547, EC 2.7.4.3). Catalysed by adenylate kinase: adk.
dAMP => Deoxyadenosine. dAMP + H2O <=> Deoxyadenosine + Orthophosphate (R02088, EC 3.1.3.5, 3.1.3.89). Catalysed by 5'/3'-nucleotidase: surE; 5'-deoxynucleotidase: yfbR.

## Modules complete in this genome
Adenine ribonucleotide biosynthesis, IMP => ADP,ATP (M00049)
Guanine ribonucleotide biosynthesis, IMP => GDP,GTP (M00050)
Pyrimidine ribonucleotide biosynthesis, UMP => UDP/UTP,CDP/CTP (M00052)
Deoxyribonucleotide biosynthesis, ADP/GDP/CDP/UDP => dATP/dGTP/dCTP/dUTP (M00053)
Pyrimidine deoxyribonucleotide biosynthesis, UDP => dTTP (M00938)
